One subsystem of Mada106 (Talon-Jost/SynCom), a genome-scale metabolic model of an organism or community that the file does not name: 3 reactions and 2 genes.

1. L-arogenate hydro-lyase (decarboxylating; L-phenylalanine-forming), EC 4.2.1.51
   H+ + Pretyrosine -> H2O + CO2 + L-Phenylalanine  (cytosol)
   Genes: gnl_DSMZ_unitig_0_quiver_consensus_57129_56209
   KEGG R00691; MetaNetX MNXR95958

2. Chorismate pyruvatemutase, EC 5.4.99.5
   Chorismate -> Prephenate  (cytosol)
   Genes: gnl_DSMZ_unitig_0_quiver_consensus_57129_56212
   KEGG R01715; MetaNetX MNXR96708

3. prephenate hydro-lyase (decarboxylating; phenylpyruvate-forming), EC 4.2.1.51
   H+ + Prephenate -> H2O + CO2 + Phenylpyruvate  (cytosol)
   Genes: gnl_DSMZ_unitig_0_quiver_consensus_57129_56209
   MetaNetX MNXR103123

Subsystem: L-phenylalanine biosynthesis II